photorespiration in Arabidopsis thaliana
Subsystem of ArabidopsisCoreModel (emilpaulitz/PCM), a genome-scale metabolic model of Arabidopsis thaliana. It holds 10 reactions and 20 genes.

1. GCA oxidase, EC 1.1.3.15
   Glycolate + O2 => Glyoxylate + Hydrogen peroxide  (peroxisome)
   Genes: GOX1 or GOX2 or HAOX2 or GOX3
   KEGG R00475

2. Catalase, EC 1.11.1.6
   2 Hydrogen peroxide => O2 + 2 H2O  (peroxisome)
   Genes: CAT3 or CAT1 or CAT2
   KEGG R00009

3. GCEA dehydrogenase, EC 1.1.1.29
   Hydroxypyruvate + NADH + H+ => Glycerate + NAD+  (peroxisome)
   Genes: HPR
   KEGG R01388

4. Mal dehydrogenase, EC 1.1.1.37
   NAD+ + Malate <=> NADH + H+ + Oxaloacetate  (peroxisome)
   Genes: PMDH1 or PMDH2
   KEGG R00342

5. 5,10-Methylenetetrahydrofolate:glycine hydroxymethyltransferase, EC 2.1.2.1
   H2O + Glycine + 5,10-Methylenetetrahydrofolate <=> 5,6,7,8-Tetrahydrofolate + L-Serine  (chloroplast)
   Genes: SHM3
   KEGG R00945

6. dihydrolipoylprotein:NAD+ oxidoreductase, EC 1.8.1.4
   NAD+ + (R)-N6-dihydrolipoyl-L-lysyl-(protein) <=> H+ + NADH + (R)-N6-lipoyl-L-lysyl-[protein]  (chloroplast)
   Genes: (AT1G11860 and AT1G32470 and mtLPD1 and GLDP2) or (AT1G11860 and mtLPD1 and GLDP2 and GDCH) or (AT1G11860 and AT1G32470 and GLDP2 and mtLPD2) or (AT1G11860 and AT1G32470 and mtLPD1 and GLDP1) or (AT1G11860 and GLDP2 and GDCH and mtLPD2) or (AT1G11860 and mtLPD1 and GDCH and GLDP1) or (AT1G11860 and AT1G32470 and mtLPD2 and GLDP1) or (AT1G11860 and GDCH and mtLPD2 and GLDP1)
   KEGG R03815

7. Gly dehydrogenase, EC 1.4.4.2
   H+ + Glycine + Lipoylprotein => CO2 + Aminomethyldihydrolipoylprotein  (mitochondrion)
   Genes: GLDP1 or GLDP2
   KEGG R03425

8. Aminomethyltransferase, EC 2.1.2.10
   Aminomethyldihydrolipoylprotein + 5,6,7,8-Tetrahydrofolate => Dihydrolipolprotein + 5,10-Methylenetetrahydrofolate + Ammonia  (mitochondrion)
   Genes: AT1G11860
   KEGG R04125

9. DHL dehydrogenase, EC 1.8.1.4
   NAD+ + Dihydrolipolprotein => H+ + NADH + Lipoylprotein  (mitochondrion)
   Genes: mtLPD1 or mtLPD2
   KEGG R03815

10. Gly hydroxymethyltransferase, EC 2.1.2.1
   H2O + Glycine + 5,10-Methylenetetrahydrofolate <=> 5,6,7,8-Tetrahydrofolate + L-Serine  (mitochondrion)
   Genes: SHM1 or SHM2
   KEGG R00945